iETEC_1333 (pascalaldo/bigg_models_data): Murein Recycling
Organism: an organism or community that the file does not name
38 reactions and 29 genes.
The model file names no subsystems; reactions are grouped by the subsystem or pathway that their identifiers have in BiGG, VMH, KEGG or MetaCyc, so a group may be only a fragment of its pathway.

- D-Alanyl-D-alanine + H2O -> 2 D-Alanine in the cytosol. D-alanine-D-alanine dipeptidase (EC 3.4.13.22), encoded by ETEC_1558.
- H2O + two disacharide linked murein units, tripeptide crosslinked tetrapeptide (A2pm->D-ala) (middle of chain) -> two linked disacharide tetrapeptide and tripeptide murein units (uncrosslinked, middle of chain) in the periplasm. murein D,D-endopeptidase (murein3px4p) (periplasm), encoded by ETEC_3447 or ETEC_2464 or ETEC_2270.
- two linked disacharide tetrapeptide and tripeptide murein units (uncrosslinked, middle of chain) -> N-Acetyl-D-glucosamine(anhydrous)N-Acetylmuramyl-tripeptide + N-Acetyl-D-glucosamine(anhydrous)N-Acetylmuramyl-tetrapeptide in the periplasm. murein lytic transglycosylase (murein4p3p) (periplasm), encoded by emtA or ETEC_2715 or ETEC_3153 or ETEC_4747 or ETEC_3003 or ETEC_2892.
- N-Acetyl-D-glucosamine(anhydrous)N-Acetylmuramyl-tripeptide + H2O -> L-alanine-D-glutamate-meso-2,6-diaminoheptanedioate + N-Acetyl-D-glucosamine(anhydrous)N-Acetylmuramic acid in the periplasm. N-Acetyl-D-glucosamine(anhydrous)N-Acetylmuramyl-tripeptide amidase (periplasm), encoded by ETEC_2548 or ETEC_3004 or ETEC_4515.
- L-alanine-D-glutamate-meso-2,6-diaminoheptanedioate [periplasm] + ATP [cytosol] + H2O [cytosol] -> L-alanine-D-glutamate-meso-2,6-diaminoheptanedioate [cytosol] + ADP [cytosol] + H+ [cytosol] + Phosphate [cytosol]. tripeptide (LalaDgluMdap) transport via ABC system (periplasm), encoded by ETEC_1434 and ETEC_1346 and ETEC_1347 and ETEC_1348 and ETEC_1349.
- L-alanine-D-glutamate-meso-2,6-diaminoheptanedioate + H2O -> meso-2,6-Diaminoheptanedioate + L-alanine-D-glutamate in the cytosol. L-alanyl-gamma-D-glutamyl-meso-diaminopimelate hydrolase, encoded by ETEC_1430.
- L-alanine-D-glutamate <-> L-alanine-L-glutamate in the cytosol. L-alanyl-gamma-glutamate epimerase (EC 5.1.1.20), encoded by ETEC_1429.
- L-alanine-L-glutamate + H2O -> L-Alanine + L-Glutamate in the cytosol. L-alanyl-gamma-L-glutamate peptidase (EC 3.4.13.18), encoded by ETEC_0260.
- L-alanine-D-glutamate-meso-2,6-diaminoheptanedioate + ATP + UDP-N-acetylmuramate -> ADP + H+ + Phosphate + UDP-N-acetylmuramoyl-L-alanyl-D-gamma-glutamyl-meso-2,6-diaminopimelate in the cytosol. UDP-N-acetylmuramate:L-alanyl-gamma-D-glutamyl-meso-diaminopimelate ligase, encoded by ETEC_4581.
- N-Acetyl-D-glucosamine(anhydrous)N-Acetylmuramic acid [periplasm] + H+ [periplasm] -> N-Acetyl-D-glucosamine(anhydrous)N-Acetylmuramic acid [cytosol] + H+ [cytosol]. GlcNAc-anhMurNAc transport in via proton symport (periplasm), encoded by ETEC_0486.
- N-Acetyl-D-glucosamine(anhydrous)N-Acetylmuramic acid + H2O -> N-Acetyl-D-glucosamine + 1,6-anhydrous-N-Acetylmuramate in the cytosol. N-Acetyl-D-glucosamine(anhydrous)N-Acetylmuramyl beta -1,4-N-acetylglucosaminidase, encoded by ETEC_1172.
- N-Acetyl-D-glucosamine + ATP -> N-Acetyl-D-glucosamine 6-phosphate + ADP + H+ in the cytosol. N-acetylglucosamine kinase (EC 2.7.1.59), encoded by ETEC_1184.
- 1,6-anhydrous-N-Acetylmuramate + ATP + H2O -> N-acetylmuramate 6-phosphate + ADP + H+ in the cytosol. 1,6-anhydrous-N-Acetylmuramate kinase, encoded by ETEC_1675.
- N-Acetyl-D-glucosamine(anhydrous)N-Acetylmuramyl-tripeptide [periplasm] + H+ [periplasm] -> N-Acetyl-D-glucosamine(anhydrous)N-Acetylmuramyl-tripeptide [cytosol] + H+ [cytosol]. GlcNAc-anhMurNAc tripeptide transport in via proton symport (periplasm), encoded by ETEC_0486.
- N-Acetyl-D-glucosamine(anhydrous)N-Acetylmuramyl-tripeptide + H2O -> L-alanine-D-glutamate-meso-2,6-diaminoheptanedioate + N-Acetyl-D-glucosamine(anhydrous)N-Acetylmuramic acid in the cytosol. N-Acetyl-D-glucosamine(anhydrous)N-Acetylmuramyl-tripeptide amidase, encoded by ETEC_0106.
- N-Acetyl-D-glucosamine(anhydrous)N-Acetylmuramyl-tripeptide + H2O -> N-Acetyl-D-glucosamine + 1,6-anhydrous-N-Acetylmuramyl-tripeptide in the cytosol. N-Acetyl-D-glucosamine(anhydrous)N-Acetylmuramyl-tripeptide beta -1,4-N-acetylglucosaminidase, encoded by ETEC_1172.
- 1,6-anhydrous-N-Acetylmuramyl-tripeptide + H2O -> L-alanine-D-glutamate-meso-2,6-diaminoheptanedioate + 1,6-anhydrous-N-Acetylmuramate in the cytosol. anhydrous-N-Acetylmuramyl-tripeptide amidase, encoded by ETEC_0106.
- N-Acetyl-D-glucosamine(anhydrous)N-Acetylmuramyl-tetrapeptide + H2O -> L-alanine-D-glutamate-meso-2,6-diaminoheptanedioate-D-alanine + N-Acetyl-D-glucosamine(anhydrous)N-Acetylmuramic acid in the periplasm. N-Acetyl-D-glucosamine(anhydrous)N-Acetylmuramyl-tetrapeptide amidase (periplasm), encoded by ETEC_2548 or ETEC_3004 or ETEC_4515.
- L-alanine-D-glutamate-meso-2,6-diaminoheptanedioate-D-alanine + H2O -> L-alanine-D-glutamate-meso-2,6-diaminoheptanedioate + D-Alanine in the periplasm. tetrapeptide L,D-carboxypeptidase (periplasm), no gene assigned.
- L-alanine-D-glutamate-meso-2,6-diaminoheptanedioate-D-alanine [periplasm] + ATP [cytosol] + H2O [cytosol] -> L-alanine-D-glutamate-meso-2,6-diaminoheptanedioate-D-alanine [cytosol] + ADP [cytosol] + H+ [cytosol] + Phosphate [cytosol]. tetrapeptide (LalaDgluMdapDala) transport via ABC system (periplasm), encoded by ETEC_1345 and ETEC_1346 and ETEC_1347 and ETEC_1348 and ETEC_1349.
- L-alanine-D-glutamate-meso-2,6-diaminoheptanedioate-D-alanine + H2O -> L-alanine-D-glutamate-meso-2,6-diaminoheptanedioate + D-Alanine in the cytosol. tetrapeptide L,D-carboxypeptidase, encoded by ETEC_1296.
- L-alanine-D-glutamate-meso-2,6-diaminoheptanedioate-D-alanine + ATP + UDP-N-acetylmuramate -> ADP + H+ + Phosphate + UDP-N-acetylmuramoyl-L-alanyl-D-gamma-glutamyl-meso-2,6-diaminopimelate-D-alanine in the cytosol. UDP-N-acetylmuramate:L-alanyl-gamma-D-glutamyl-meso-diaminopimelate-D-alanine ligase, encoded by ETEC_4581.
- H2O + UDP-N-acetylmuramoyl-L-alanyl-D-gamma-glutamyl-meso-2,6-diaminopimelate-D-alanine -> D-Alanine + UDP-N-acetylmuramoyl-L-alanyl-D-gamma-glutamyl-meso-2,6-diaminopimelate in the cytosol. UDP-N-acetylmuramoyl-L-alanyl-D-gamma-glutamyl-meso-2,6-diaminopimelate-D-alanine L,D-carboxypeptidase, encoded by ETEC_1296.
- N-Acetyl-D-glucosamine(anhydrous)N-Acetylmuramyl-tetrapeptide + H2O -> D-Alanine + N-Acetyl-D-glucosamine(anhydrous)N-Acetylmuramyl-tripeptide in the periplasm. N-Acetyl-D-glucosamine(anhydrous)N-Acetylmuramyl-tetrapeptide L,D-carboxypeptidase (periplasmic), no gene assigned.
- N-Acetyl-D-glucosamine(anhydrous)N-Acetylmuramyl-tetrapeptide [periplasm] + H+ [periplasm] -> N-Acetyl-D-glucosamine(anhydrous)N-Acetylmuramyl-tetrapeptide [cytosol] + H+ [cytosol]. GlcNAc-anhMurNAc tetrapeptide transport in via proton symport (periplasm), encoded by ETEC_0486.
- N-Acetyl-D-glucosamine(anhydrous)N-Acetylmuramyl-tetrapeptide + H2O -> L-alanine-D-glutamate-meso-2,6-diaminoheptanedioate-D-alanine + N-Acetyl-D-glucosamine(anhydrous)N-Acetylmuramic acid in the cytosol. N-Acetyl-D-glucosamine(anhydrous)N-Acetylmuramyl-tetrapeptide amidase, encoded by ETEC_0106.
- N-Acetyl-D-glucosamine(anhydrous)N-Acetylmuramyl-tetrapeptide + H2O -> D-Alanine + N-Acetyl-D-glucosamine(anhydrous)N-Acetylmuramyl-tripeptide in the cytosol. N-Acetyl-D-glucosamine(anhydrous)N-Acetylmuramyl-tetrapeptide L,D-carboxypeptidase, encoded by ETEC_1296.
- N-Acetyl-D-glucosamine(anhydrous)N-Acetylmuramyl-tetrapeptide + H2O -> N-Acetyl-D-glucosamine + 1,6-anhydrous-N-Acetylmuramyl-tetrapeptide in the cytosol. N-Acetyl-D-glucosamine(anhydrous)N-Acetylmuramyl-tetrapeptide beta -1,4-N-acetylglucosaminidase, encoded by ETEC_1172.
- 1,6-anhydrous-N-Acetylmuramyl-tetrapeptide + H2O -> L-alanine-D-glutamate-meso-2,6-diaminoheptanedioate-D-alanine + 1,6-anhydrous-N-Acetylmuramate in the cytosol. anhydrous-N-Acetylmuramyl-tetrapeptide amidase, encoded by ETEC_0106.
- 1,6-anhydrous-N-Acetylmuramyl-tetrapeptide + H2O -> D-Alanine + 1,6-anhydrous-N-Acetylmuramyl-tripeptide in the cytosol. anhydrous-N-Acetylmuramyl-tetrapeptide L,D-carboxypeptidase, encoded by ETEC_1296.
- H2O + two disacharide linked murein units, pentapeptide crosslinked tetrapeptide (A2pm->D-ala) (middle of chain) -> two linked disacharide pentapeptide and tetrapeptide murein units (uncrosslinked, middle of chain) in the periplasm. murein D,D-endopeptidase (murein5px4p) (periplasm), encoded by ETEC_3447 or ETEC_2464 or ETEC_2270.
- H2O + three disacharide linked murein units (tetrapeptide crosslinked tetrapeptide (A2pm->D-ala) & tetrapeptide corsslinked tetrapeptide (A2pm->D-ala)) (middle of chain) -> three disacharide linked murein units (tetrapeptide crosslinked tetrapeptide (A2pm->D-ala), one uncrosslinked tetrapaptide) (middle of chain) in the periplasm. murein D,D-endopeptidase (murein4px4px4p) (periplasm), encoded by ETEC_3447 or ETEC_2464 or ETEC_2270.
- three disacharide linked murein units (tetrapeptide crosslinked tetrapeptide (A2pm->D-ala), one uncrosslinked tetrapaptide) (middle of chain) -> N-Acetyl-D-glucosamine(anhydrous)N-Acetylmuramyl-tetrapeptide + two disacharide linked murein units, tetrapeptide corsslinked tetrapeptide (A2pm->D-ala) (middle of chain) in the periplasm. murein lytic transglycosylase (murein4px4p4p) (periplasm), encoded by ETEC_2892 or emtA or ETEC_3153 or ETEC_2715 or ETEC_4747 or ETEC_3003.
- H2O + two disacharide linked murein units, tetrapeptide corsslinked tetrapeptide (A2pm->D-ala) (middle of chain) -> two linked disacharide tetrapeptide murein units (uncrosslinked, middle of chain) in the periplasm. murein D,D-endopeptidase (murein4px4p) (periplasm), encoded by ETEC_3447 or ETEC_2464 or ETEC_2270.
- two linked disacharide tetrapeptide murein units (uncrosslinked, middle of chain) -> 2 N-Acetyl-D-glucosamine(anhydrous)N-Acetylmuramyl-tetrapeptide in the periplasm. murein lytic transglycosylase (murein4p4p) (periplasm), encoded by ETEC_2715 or ETEC_3153 or ETEC_4747 or ETEC_3003 or ETEC_2892 or emtA.
- H2O + two disacharide linked murein units, tripeptide crosslinked tripeptide (A2pm->A2pm) (middle of chain) -> two linked disacharide tripeptide murein units (uncrosslinked, middle of chain) in the periplasm. murein L,D-endopeptidase (murein3px3p) (periplasm), no gene assigned.
- two linked disacharide tripeptide murein units (uncrosslinked, middle of chain) -> 2 N-Acetyl-D-glucosamine(anhydrous)N-Acetylmuramyl-tripeptide in the periplasm. murein lytic transglycosylase (murein3p3p) (periplasm), encoded by emtA or ETEC_3153 or ETEC_2715 or ETEC_4747 or ETEC_3003 or ETEC_2892.
- H2O + two disacharide linked murein units, pentapeptide corsslinked tripeptide (A2pm->A2pm) (middle of chain) -> two linked disacharide pentapeptide and tripeptide murein units (uncrosslinked, middle of chain) in the periplasm. murein L,D-endopeptidase (murein5px3p) (periplasm), no gene assigned.